AGORA2 Staphylococcus capitis VCU116: Pyrimidine catabolism
Organism: Staphylococcus capitis VCU116
18 reactions and 16 genes.

reaction | equation | compartment | EC | gene rule | PMID
2DOHMC5DPT: ATP:2-deoxy-5-hydroxymethylcytidine-5-diphosphate phosphotransferase | 2-Deoxy-5-hydroxymethylcytidine-5-diphosphate + ATP <-> 2-Deoxy-5-hydroxymethylcytidine-5-triphosphate + ADP | cytosol | - | WP_002433889.1 | -
DCTPAH: dCTP aminohydrolase (dUMP-forming) | dCTP + 2 H2O -> dUMP + Ammonium + Diphosphate | cytosol | - | SEVCU116_RS11635 or WP_002436745.1 | -
NTD1: 5-Nucleotidase (dUMP) | dUMP + H2O -> Deoxyuridine + phosphate | cytosol | 3.1.3.5, 3.1.3.89 | SEVCU116_RS08655 | -
DHPM1: Dihydropyrimidinase (5, 6-Dihydrouracil) | 5,6-dihydrouracil + H2O -> N-carbamoyl-beta-alaninate + H+ | cytosol | 3.5.2.2 | SEVCU116_RS07590 | -
DUTPDP: DUTP Diphosphatase | dUTP + H2O -> dUMP + H+ + Diphosphate | cytosol | 3.6.1.-, 3.6.1.23, 3.6.1.9 | (SEVCU116_RS04630 or SEVCU116_RS10100) or (WP_002433118.1 or SEVCU116_RS05890) | -
NTD2: 5-Nucleotidase (UMP) | H2O + UMP -> phosphate + Uridine | cytosol | 3.1.3.5 | SEVCU116_RS08655 | -
PYNP2r: Pyrimidine-Nucleoside Phosphorylase (Uracil) | phosphate + Uridine <-> alpha-D-Ribose 1-phosphate + uracil | cytosol | 2.4.2.2, 2.4.2.3 | SEVCU116_RS05100 or WP_002469799.1 | -
PYNP1r: pyrimidine nucleoside phosphorylase cytosine | cytosine + alpha-D-Ribose 1-phosphate <-> Cytidine + phosphate | cytosol | 2.4.2.2 | SEVCU116_RS05100 or WP_002469799.1 | -
CYTD: Cytidine Deaminase | Cytidine + H2O + H+ -> Ammonium + Uridine | cytosol | 3.5.4.5 | (SEVCU116_RS11635 or WP_002436745.1) or SEVCU116_RS09760 | -
NTD4: 5-Nucleotidase (CMP) | CMP + H2O -> Cytidine + phosphate | cytosol | 3.1.3.5, 3.1.3.91 | SEVCU116_RS08655 | -
NTD5: 5-Nucleotidase (dTMP) | dTMP + H2O -> phosphate + Thymidine | cytosol | 3.1.3.35, 3.1.3.5, 3.1.3.89 | SEVCU116_RS08655 | -
r0236: 5, 6-Dihydrouracil:NAD+ Oxidoreductase | 5,6-dihydrouracil + NAD+ -> H+ + NADH + uracil | cytosol | 1.3.1.1 | SEVCU116_RS10685 or WP_002470051.1 | -
r0330: 5, 6-Dihydrothymine:NAD+ Oxidoreductase | H+ + NADH + Thymine -> 5,6-dihydrothymine + NAD+ | cytosol | 1.3.1.1 | SEVCU116_RS10685 or WP_002470051.1 | -
DHPM2: Dihydropyrimidinase (Dihydrothymine) | 5,6-dihydrothymine + H2O -> 3-Ureidoisobutyrate + H+ | cytosol | 3.5.2.2 | SEVCU116_RS07590 | -
DCMPDAi: dCMP deaminase irreversible | dCMP + H2O + H+ -> dUMP + Ammonium | cytosol | - | SEVCU116_RS11735 | -
DCYTD: Deoxycytidine Deaminase | Deoxycytidine + H2O + H+ -> Deoxyuridine + Ammonium | cytosol | 3.5.4.5 | (SEVCU116_RS11635 or WP_002436745.1) or SEVCU116_RS09760 | -
NTD3: 5-Nucleotidase (dCMP) | dCMP + H2O -> Deoxycytidine + phosphate | cytosol | 3.1.3.5, 3.1.3.89 | SEVCU116_RS08655 | -
r0377: ATP:Deoxycitidine 5-Phosphotransferase | ATP + Deoxycytidine -> ADP + dCMP + H+ | cytosol | 2.7.1.74 | WP_002433233.1 | -

Genes: WP_002433889.1, SEVCU116_RS11635, WP_002436745.1, SEVCU116_RS09760, SEVCU116_RS11735, SEVCU116_RS07590, SEVCU116_RS04630, SEVCU116_RS10100, WP_002433118.1, SEVCU116_RS05890, SEVCU116_RS08655, SEVCU116_RS05100, WP_002469799.1, SEVCU116_RS10685, WP_002470051.1, WP_002433233.1